Thiamine metabolism in Lactiplantibacillus plantarum WCFS1
Subsystem of LPL_RA3 (Devlin-Moyer/macaw), a genome-scale metabolic model of Lactiplantibacillus plantarum WCFS1. It holds 12 reactions and 11 genes.

- H2O + Thiamin diphosphate ⇌ Orthophosphate + Thiamin monophosphate in the system. Thiamin diphosphate phosphohydrolase (EC 3.6.1.15, 3.6.1.-), encoded by lp_1687 or lp_1620.
- H2O + Thiamin monophosphate ⇌ Orthophosphate + Thiamine in the system. thiamin monophosphate phosphohydrolase (EC 3.1.3.1, 3.1.3.2, 3.1.3.100), encoded by lp_1687 or lp_1620.
- 4-Methyl-5-(2-phosphooxyethyl)thiazole + 4-Amino-5-hydroxymethyl-2-methylpyrimidine diphosphate ⇌ Diphosphate + Thiamin monophosphate in the system. 2-methyl-4-amino-5-hydroxymethylpyrimidine-diphosphate:4-methyl-5-(2-phosphoethyl)-thiazole 2-methyl-4-aminopyridine-5-methenyltransferase (EC 2.5.1.3), encoded by lp_0115 or lp_0114.
- 4-Amino-5-hydroxymethyl-2-methylpyrimidine diphosphate + 2-(2-Carboxy-4-methylthiazol-5-yl)ethyl phosphate ⇌ CO2 + Diphosphate + Thiamin monophosphate in the system. 2-methyl-4-amino-5-hydroxymethylpyrimidine-diphosphate:2-(2-carboxy-4-methylthiazol-5-yl)ethyl phosphate 2-methyl-4-aminopyrimidine-5-methenyltransferase (EC 2.5.1.3), encoded by lp_0115 or lp_0114.
- ATP + 4-Amino-5-hydroxymethyl-2-methylpyrimidine ⇌ ADP + 4-Amino-2-methyl-5-(phosphooxymethyl)pyrimidine in the system. ATP:4-amino-5-hydroxymethyl-2-methylpyrimidine 5-phosphotransferase (EC 2.7.1.49), encoded by lp_0114.
- ATP + 4-Amino-2-methyl-5-(phosphooxymethyl)pyrimidine ⇌ ADP + 4-Amino-5-hydroxymethyl-2-methylpyrimidine diphosphate in the system. ATP:4-amino-2-methyl-5-phosphomethylpyrimidine phosphotransferase (EC 2.7.4.7), encoded by lp_0114.
- ATP + 5-(2-Hydroxyethyl)-4-methylthiazole ⇌ ADP + 4-Methyl-5-(2-phosphooxyethyl)thiazole in the system. ATP:4-methyl-5-(2-hydroxyethyl)-thiazole 2-phosphotransferase (EC 2.7.1.50), encoded by lp_0113.
- Pyruvate + D-Glyceraldehyde 3-phosphate ⇌ CO2 + 1-Deoxy-D-xylulose 5-phosphate in the system. 1-Deoxy-D-xylulose-5-phosphate pyruvate-lyase (carboxylating) (EC 2.2.1.7), encoded by lp_2610.
- ATP + Sulfur-carrier protein ⇌ Diphosphate + Adenylyl-[sulfur-carrier protein] in the system. ATP:[sulfur-carrier protein] adenylyltransferase (EC 2.7.7.73, 2.7.7.80), encoded by lp_1496.
- Reduced acceptor + [Enzyme]-S-sulfanylcysteine + Adenylyl-[sulfur-carrier protein] ⇌ AMP + Acceptor + [Enzyme]-cysteine + Thiocarboxy-[sulfur-carrier protein] in the system. [enzyme]-S-sulfanyl-L-cysteine:adenylyl-[sulfur-carrier protein] sulfurtransferase (EC 2.8.1.11, 2.8.1.-), encoded by lp_2325.
- L-Cysteine + [Enzyme]-cysteine ⇌ L-Alanine + [Enzyme]-S-sulfanylcysteine in the system. L-cysteine:[enzyme]-cysteine sulfurtransferase (EC 2.8.1.7), encoded by lp_2180 or lp_2326.
- ADP + Thiamin diphosphate ⇌ AMP + Thiamin triphosphate in the system. ADP:thiamin-diphosphate phosphotransferase (EC 2.7.4.3), encoded by lp_1058.

Genes: lp_1687, lp_1620, lp_0115, lp_0114, lp_0113, lp_2610, lp_1496, lp_2180, lp_2326, lp_2325, lp_1058